Metabolic pathways - Streptococcus suis SS12 (serotype 1/2) (part 1 of 5)
KEGG pathway suo01100
Organism: Streptococcus suis SS12 (serotype 1/2) (Prokaryotes > Bacteria > Bacilli > Streptococcus)
Projected from a reference pathway through KEGG orthologs, so not all of it need apply to this organism.
Class: Pathway map

Fatty acid biosynthesis, elongation (module M00083, complete in this genome):
Step 1: Acetyl-[acyl-carrier protein] + Malonyl-[acyl-carrier protein] <=> Acetoacetyl-[acp]. Acetyl-[acyl-carrier protein] + Malonyl-[acyl-carrier protein] <=> Acetoacetyl-[acp] + CO2 + Acyl-carrier protein (R04355, EC 2.3.1.179). Catalysed by 3-oxoacyl-[acyl-carrier-protein] synthase II: SSU12_1739.
Step 2: Acetoacetyl-[acp] <=> (3R)-3-Hydroxybutanoyl-[acyl-carrier protein]. (3R)-3-Hydroxybutanoyl-[acyl-carrier protein] + NADP+ <=> Acetoacetyl-[acp] + NADPH + H+ (R04533, EC 1.1.1.100). Catalysed by 3-oxoacyl-[acyl-carrier protein] reductase: fabG (SSU12_1532), fabG (SSU12_1740).
Step 3: (3R)-3-Hydroxybutanoyl-[acyl-carrier protein] <=> But-2-enoyl-[acyl-carrier protein]. (3R)-3-Hydroxybutanoyl-[acyl-carrier protein] <=> But-2-enoyl-[acyl-carrier protein] + H2O (R04428, EC 4.2.1.59). Catalysed by 3-hydroxyacyl-[acyl-carrier-protein] dehydratase: SSU12_1737.
Step 4: But-2-enoyl-[acyl-carrier protein] <=> Butyryl-[acp]. Butyryl-[acp] + NAD+ <=> But-2-enoyl-[acyl-carrier protein] + NADH + H+ (R04429, EC 1.3.1.9). Catalysed by enoyl-[acyl-carrier protein] reductase II: SSU12_1742.
Step 5: Butyryl-[acp] + Malonyl-[acyl-carrier protein] <=> 3-Oxohexanoyl-[acp]. Butyryl-[acp] + Malonyl-[acyl-carrier protein] <=> 3-Oxohexanoyl-[acp] + CO2 + Acyl-carrier protein (R04952, EC 2.3.1.179). Catalysed by 3-oxoacyl-[acyl-carrier-protein] synthase II: SSU12_1739.
Step 6: 3-Oxohexanoyl-[acp] <=> (3R)-3-Hydroxyhexanoyl-[acyl-carrier protein]. (3R)-3-Hydroxyhexanoyl-[acyl-carrier protein] + NADP+ <=> 3-Oxohexanoyl-[acp] + NADPH + H+ (R04953, EC 1.1.1.100). Catalysed by 3-oxoacyl-[acyl-carrier protein] reductase: fabG.
Step 7: (3R)-3-Hydroxyhexanoyl-[acyl-carrier protein] <=> trans-Hex-2-enoyl-[acp]. (3R)-3-Hydroxyhexanoyl-[acyl-carrier protein] <=> trans-Hex-2-enoyl-[acp] + H2O (R04954, EC 4.2.1.59). Catalysed by 3-hydroxyacyl-[acyl-carrier-protein] dehydratase: SSU12_1737.
Step 8: trans-Hex-2-enoyl-[acp] <=> Hexanoyl-[acp]. Hexanoyl-[acp] + NAD+ <=> trans-Hex-2-enoyl-[acp] + NADH + H+ (R04955, EC 1.3.1.9). Catalysed by enoyl-[acyl-carrier protein] reductase II: SSU12_1742.
Step 9: Hexanoyl-[acp] + Malonyl-[acyl-carrier protein] <=> 3-Oxooctanoyl-[acp]. Hexanoyl-[acp] + Malonyl-[acyl-carrier protein] <=> 3-Oxooctanoyl-[acp] + CO2 + Acyl-carrier protein (R04957, EC 2.3.1.179). Catalysed by 3-oxoacyl-[acyl-carrier-protein] synthase II: SSU12_1739.
Step 10: 3-Oxooctanoyl-[acp] <=> (3R)-3-Hydroxyoctanoyl-[acyl-carrier protein]. (3R)-3-Hydroxyoctanoyl-[acyl-carrier protein] + NADP+ <=> 3-Oxooctanoyl-[acp] + NADPH + H+ (R04536, EC 1.1.1.100). Catalysed by 3-oxoacyl-[acyl-carrier protein] reductase: fabG.
Step 11: (3R)-3-Hydroxyoctanoyl-[acyl-carrier protein] <=> trans-Oct-2-enoyl-[acp]. (3R)-3-Hydroxyoctanoyl-[acyl-carrier protein] <=> trans-Oct-2-enoyl-[acp] + H2O (R04537, EC 4.2.1.59). Catalysed by 3-hydroxyacyl-[acyl-carrier-protein] dehydratase: SSU12_1737.
Step 12: trans-Oct-2-enoyl-[acp] <=> Octanoyl-[acp]. Octanoyl-[acp] + NAD+ <=> trans-Oct-2-enoyl-[acp] + NADH + H+ (R04958, EC 1.3.1.9). Catalysed by enoyl-[acyl-carrier protein] reductase II: SSU12_1742.
Step 13: Octanoyl-[acp] + Malonyl-[acyl-carrier protein] <=> 3-Oxodecanoyl-[acp]. Octanoyl-[acp] + Malonyl-[acyl-carrier protein] <=> 3-Oxodecanoyl-[acp] + CO2 + Acyl-carrier protein (R04960, EC 2.3.1.179). Catalysed by 3-oxoacyl-[acyl-carrier-protein] synthase II: SSU12_1739.
Step 14: 3-Oxodecanoyl-[acp] <=> (3R)-3-Hydroxydecanoyl-[acyl-carrier protein]. (3R)-3-Hydroxydecanoyl-[acyl-carrier protein] + NADP+ <=> 3-Oxodecanoyl-[acp] + NADPH (R04534, EC 1.1.1.100). Catalysed by 3-oxoacyl-[acyl-carrier protein] reductase: fabG.
Step 15: (3R)-3-Hydroxydecanoyl-[acyl-carrier protein] <=> trans-Dec-2-enoyl-[acp]. (3R)-3-Hydroxydecanoyl-[acyl-carrier protein] <=> trans-Dec-2-enoyl-[acp] + H2O (R04535, EC 4.2.1.59). Catalysed by 3-hydroxyacyl-[acyl-carrier-protein] dehydratase: SSU12_1737.
Step 16: trans-Dec-2-enoyl-[acp] <=> Decanoyl-[acp]. Decanoyl-[acp] + NAD+ <=> trans-Dec-2-enoyl-[acp] + NADH + H+ (R04961, EC 1.3.1.9). Catalysed by enoyl-[acyl-carrier protein] reductase II: SSU12_1742.
Step 17: Decanoyl-[acp] + Malonyl-[acyl-carrier protein] <=> 3-Oxododecanoyl-[acp]. Decanoyl-[acp] + Malonyl-[acyl-carrier protein] <=> 3-Oxododecanoyl-[acp] + CO2 + Acyl-carrier protein (R04963, EC 2.3.1.179). Catalysed by 3-oxoacyl-[acyl-carrier-protein] synthase II: SSU12_1739.
Step 18: 3-Oxododecanoyl-[acp] <=> (3R)-3-Hydroxydodecanoyl-[acyl-carrier protein]. (3R)-3-Hydroxydodecanoyl-[acyl-carrier protein] + NADP+ <=> 3-Oxododecanoyl-[acp] + NADPH + H+ (R04964, EC 1.1.1.100). Catalysed by 3-oxoacyl-[acyl-carrier protein] reductase: fabG.
Step 19: (3R)-3-Hydroxydodecanoyl-[acyl-carrier protein] <=> trans-Dodec-2-enoyl-[acp]. (3R)-3-Hydroxydodecanoyl-[acyl-carrier protein] <=> trans-Dodec-2-enoyl-[acp] + H2O (R04965, EC 4.2.1.59). Catalysed by 3-hydroxyacyl-[acyl-carrier-protein] dehydratase: SSU12_1737.
Step 20: trans-Dodec-2-enoyl-[acp] <=> Dodecanoyl-[acyl-carrier protein]. Dodecanoyl-[acyl-carrier protein] + NAD+ <=> trans-Dodec-2-enoyl-[acp] + NADH + H+ (R04724, EC 1.3.1.9). Catalysed by enoyl-[acyl-carrier protein] reductase II: SSU12_1742.
Step 21: Dodecanoyl-[acyl-carrier protein] + Malonyl-[acyl-carrier protein] <=> 3-Oxotetradecanoyl-[acp]. Dodecanoyl-[acyl-carrier protein] + Malonyl-[acyl-carrier protein] <=> 3-Oxotetradecanoyl-[acp] + CO2 + Acyl-carrier protein (R04726, EC 2.3.1.179). Catalysed by 3-oxoacyl-[acyl-carrier-protein] synthase II: SSU12_1739.
Step 22: 3-Oxotetradecanoyl-[acp] <=> (3R)-3-Hydroxytetradecanoyl-[acyl-carrier protein]. (3R)-3-Hydroxytetradecanoyl-[acyl-carrier protein] + NADP+ <=> 3-Oxotetradecanoyl-[acp] + NADPH + H+ (R04566, EC 1.1.1.100). Catalysed by 3-oxoacyl-[acyl-carrier protein] reductase: fabG.
Step 23: (3R)-3-Hydroxytetradecanoyl-[acyl-carrier protein] <=> trans-Tetradec-2-enoyl-[acp]. (3R)-3-Hydroxytetradecanoyl-[acyl-carrier protein] <=> trans-Tetradec-2-enoyl-[acp] + H2O (R04568, EC 4.2.1.59). Catalysed by 3-hydroxyacyl-[acyl-carrier-protein] dehydratase: SSU12_1737.
Step 24: trans-Tetradec-2-enoyl-[acp] <=> Tetradecanoyl-[acp]. Tetradecanoyl-[acp] + NAD+ <=> trans-Tetradec-2-enoyl-[acp] + NADH + H+ (R04966, EC 1.3.1.9). Catalysed by enoyl-[acyl-carrier protein] reductase II: SSU12_1742.
Step 25: Tetradecanoyl-[acp] + Malonyl-[acyl-carrier protein] <=> 3-Oxohexadecanoyl-[acp]. Tetradecanoyl-[acp] + Malonyl-[acyl-carrier protein] <=> 3-Oxohexadecanoyl-[acp] + CO2 + Acyl-carrier protein (R04968, EC 2.3.1.179). Catalysed by 3-oxoacyl-[acyl-carrier-protein] synthase II: SSU12_1739.
Step 26: 3-Oxohexadecanoyl-[acp] <=> (3R)-3-Hydroxypalmitoyl-[acyl-carrier protein]. (3R)-3-Hydroxypalmitoyl-[acyl-carrier protein] + NADP+ <=> 3-Oxohexadecanoyl-[acp] + NADPH + H+ (R04543, EC 1.1.1.100). Catalysed by 3-oxoacyl-[acyl-carrier protein] reductase: fabG.
Step 27: (3R)-3-Hydroxypalmitoyl-[acyl-carrier protein] <=> trans-Hexadec-2-enoyl-[acp]. (3R)-3-Hydroxypalmitoyl-[acyl-carrier protein] <=> trans-Hexadec-2-enoyl-[acp] + H2O (R04544, EC 4.2.1.59). Catalysed by 3-hydroxyacyl-[acyl-carrier-protein] dehydratase: SSU12_1737.
Step 28: trans-Hexadec-2-enoyl-[acp] <=> Hexadecanoyl-[acp]. Hexadecanoyl-[acp] + NAD+ <=> trans-Hexadec-2-enoyl-[acp] + NADH + H+ (R04969, EC 1.3.1.9). Catalysed by enoyl-[acyl-carrier protein] reductase II: SSU12_1742.

Pentose phosphate pathway (Pentose phosphate cycle) (module M00004, complete in this genome):
Step 1: beta-D-Glucose 6-phosphate <=> D-Glucono-1,5-lactone 6-phosphate. beta-D-Glucose 6-phosphate + NADP+ <=> D-Glucono-1,5-lactone 6-phosphate + NADPH + H+ (R02736, EC 1.1.1.363, 1.1.1.49). Catalysed by glucose-6-phosphate 1-dehydrogenase: SSU12_1091. Alternatively: beta-D-Glucose 6-phosphate + NAD+ <=> D-Glucono-1,5-lactone 6-phosphate + NADH + H+ (R10907, EC 1.1.1.363). Catalysed by glucose-6-phosphate 1-dehydrogenase: SSU12_1091.
Step 2: D-Glucono-1,5-lactone 6-phosphate <=> 6-Phospho-D-gluconate. D-Glucono-1,5-lactone 6-phosphate + H2O <=> 6-Phospho-D-gluconate (R02035, EC 3.1.1.31). Catalysed by 6-phosphogluconolactonase: SSU12_1382.
Step 3: 6-Phospho-D-gluconate <=> D-Ribulose 5-phosphate. 6-Phospho-D-gluconate + NADP+ <=> D-Ribulose 5-phosphate + CO2 + NADPH + H+ (R01528, EC 1.1.1.44). Catalysed by 6-phosphogluconate dehydrogenase: SSU12_1678. Alternatively: 6-Phospho-D-gluconate + NAD+ <=> D-Ribulose 5-phosphate + CO2 + NADH + H+ (R10221, EC 1.1.1.343). Catalysed by 6-phosphogluconate dehydrogenase: SSU12_1678.
Step 4: D-Ribulose 5-phosphate <=> D-Xylulose 5-phosphate (R01529, EC 5.1.3.1). Catalysed by ribulose-phosphate 3-epimerase: SSU12_1931.
Step 5: From the product of step 3: D-Ribulose 5-phosphate <=> D-Ribose 5-phosphate. D-Ribose 5-phosphate <=> D-Ribulose 5-phosphate (R01056, EC 5.3.1.6). Catalysed by ribose 5-phosphate isomerase A: SSU12_1337.
Step 6: D-Ribose 5-phosphate + D-Xylulose 5-phosphate <=> Sedoheptulose 7-phosphate + D-Glyceraldehyde 3-phosphate. Sedoheptulose 7-phosphate + D-Glyceraldehyde 3-phosphate <=> D-Ribose 5-phosphate + D-Xylulose 5-phosphate (R01641, EC 2.2.1.1). Catalysed by transketolase: SSU12_0185, SSU12_0186, SSU12_1988.
Step 7: Sedoheptulose 7-phosphate + D-Glyceraldehyde 3-phosphate <=> D-Erythrose 4-phosphate + D-Fructose 6-phosphate (R08575, EC 2.2.1.2). Catalysed by transaldolase: SSU12_0665.
Step 8: D-Erythrose 4-phosphate + D-Xylulose 5-phosphate <=> D-Fructose 6-phosphate + D-Glyceraldehyde 3-phosphate. D-Fructose 6-phosphate + D-Glyceraldehyde 3-phosphate <=> D-Erythrose 4-phosphate + D-Xylulose 5-phosphate (R01067, EC 2.2.1.1). Catalysed by transketolase: SSU12_0185, SSU12_0186, SSU12_1988.
Step 9: D-Fructose 6-phosphate <=> alpha-D-Glucose 6-phosphate. alpha-D-Glucose 6-phosphate <=> D-Fructose 6-phosphate (R13199, EC 5.3.1.9). Catalysed by glucose-6-phosphate isomerase: pgi (SSU12_1985).
Step 10: alpha-D-Glucose 6-phosphate <=> beta-D-Glucose 6-phosphate (R02739, EC 5.3.1.9). Catalysed by glucose-6-phosphate isomerase: pgi.

Valine/isoleucine biosynthesis, pyruvate => valine / 2-oxobutanoate => isoleucine (module M00019, complete in this genome):
Step 1: Pyruvate <=> (S)-2-Acetolactate. (S)-2-Acetolactate + CO2 <=> 2 Pyruvate (R00226, EC 2.2.1.6). Catalysed by acetolactate synthase I/II/III large subunit: SSU12_1823; acetolactate synthase I/III small subunit: ilvH (SSU12_1822).
Step 2: (S)-2-Acetolactate <=> 3-Hydroxy-3-methyl-2-oxobutanoic acid (R05071, EC 1.1.1.86). Catalysed by ketol-acid reductoisomerase: SSU12_1821.
Step 3: 3-Hydroxy-3-methyl-2-oxobutanoic acid => (R)-2,3-Dihydroxy-3-methylbutanoate. (R)-2,3-Dihydroxy-3-methylbutanoate + NADP+ <=> 3-Hydroxy-3-methyl-2-oxobutanoic acid + NADPH + H+ (R04440, EC 1.1.1.86). Catalysed by ketol-acid reductoisomerase: SSU12_1821.
* Alternative to steps 2-3: (S)-2-Acetolactate => (R)-2,3-Dihydroxy-3-methylbutanoate. (R)-2,3-Dihydroxy-3-methylbutanoate + NADP+ <=> (S)-2-Acetolactate + NADPH + H+ (R04439, EC 1.1.1.86). Catalysed by ketol-acid reductoisomerase: SSU12_1821.
Step 4: (R)-2,3-Dihydroxy-3-methylbutanoate <=> 3-Methyl-2-oxobutanoic acid. (R)-2,3-Dihydroxy-3-methylbutanoate <=> 3-Methyl-2-oxobutanoic acid + H2O (R04441, EC 4.2.1.9). Catalysed by dihydroxy-acid dehydratase: SSU12_1828.
Step 5: 3-Methyl-2-oxobutanoic acid <=> L-Valine. L-Valine + 2-Oxoglutarate <=> 3-Methyl-2-oxobutanoic acid + L-Glutamate (R01214, EC 2.6.1.42). Catalysed by branched-chain amino acid aminotransferase: SSU12_0717.
Step 6: New starting compound: 2-Oxobutanoate <=> (S)-2-Aceto-2-hydroxybutanoate. Pyruvate + 2-Oxobutanoate <=> (S)-2-Aceto-2-hydroxybutanoate + CO2 (R08648, EC 2.2.1.6). Catalysed by acetolactate synthase I/II/III large subunit: SSU12_1823; acetolactate synthase I/III small subunit: ilvH.
Step 7: (S)-2-Aceto-2-hydroxybutanoate <=> (R)-3-Hydroxy-3-methyl-2-oxopentanoate (R05069, EC 1.1.1.86). Catalysed by ketol-acid reductoisomerase: SSU12_1821.
Step 8: (R)-3-Hydroxy-3-methyl-2-oxopentanoate => (R)-2,3-Dihydroxy-3-methylpentanoate. (R)-2,3-Dihydroxy-3-methylpentanoate + NADP+ <=> (R)-3-Hydroxy-3-methyl-2-oxopentanoate + NADPH + H+ (R05068, EC 1.1.1.86). Catalysed by ketol-acid reductoisomerase: SSU12_1821.
Step 9: (R)-2,3-Dihydroxy-3-methylpentanoate <=> (S)-3-Methyl-2-oxopentanoic acid. (R)-2,3-Dihydroxy-3-methylpentanoate <=> (S)-3-Methyl-2-oxopentanoic acid + H2O (R05070, EC 4.2.1.9). Catalysed by dihydroxy-acid dehydratase: SSU12_1828.
Step 10: (S)-3-Methyl-2-oxopentanoic acid <=> L-Isoleucine. L-Isoleucine + 2-Oxoglutarate <=> (S)-3-Methyl-2-oxopentanoic acid + L-Glutamate (R02199, EC 2.6.1.42). Catalysed by branched-chain amino acid aminotransferase: SSU12_0717.

De novo purine biosynthesis, PRPP + glutamine => IMP (module M00048, complete in this genome):
Step 1: 5-Phospho-alpha-D-ribose 1-diphosphate + L-Glutamine <=> 5-Phosphoribosylamine. 5-Phosphoribosylamine + Diphosphate + L-Glutamate <=> L-Glutamine + 5-Phospho-alpha-D-ribose 1-diphosphate + H2O (R01072, EC 2.4.2.14). Catalysed by amidophosphoribosyltransferase: SSU12_0029.
Step 2: 5-Phosphoribosylamine <=> 5'-Phosphoribosylglycinamide. ATP + 5-Phosphoribosylamine + Glycine <=> ADP + Orthophosphate + 5'-Phosphoribosylglycinamide (R04144, EC 6.3.4.13). Catalysed by phosphoribosylamine---glycine ligase: SSU12_0033.
Step 3: 5'-Phosphoribosylglycinamide <=> 5'-Phosphoribosyl-N-formylglycinamide. 10-Formyltetrahydrofolate + 5'-Phosphoribosylglycinamide <=> Tetrahydrofolate + 5'-Phosphoribosyl-N-formylglycinamide (R04325, EC 2.1.2.2). Catalysed by phosphoribosylglycinamide formyltransferase 1: purN (SSU12_0031).
Step 4: 5'-Phosphoribosyl-N-formylglycinamide <=> 2-(Formamido)-N1-(5'-phosphoribosyl)acetamidine. ATP + 5'-Phosphoribosyl-N-formylglycinamide + L-Glutamine + H2O <=> ADP + Orthophosphate + 2-(Formamido)-N1-(5'-phosphoribosyl)acetamidine + L-Glutamate (R04463, EC 6.3.5.3). Catalysed by phosphoribosylformylglycinamidine synthase: SSU12_0028.
Step 5: 2-(Formamido)-N1-(5'-phosphoribosyl)acetamidine <=> Aminoimidazole ribotide. ATP + 2-(Formamido)-N1-(5'-phosphoribosyl)acetamidine <=> ADP + Orthophosphate + Aminoimidazole ribotide (R04208, EC 6.3.3.1). Catalysed by phosphoribosylformylglycinamidine cyclo-ligase: SSU12_0030.
Step 6: Aminoimidazole ribotide <=> 5-Carboxyamino-1-(5-phospho-D-ribosyl)imidazole. ATP + Aminoimidazole ribotide + HCO3- <=> ADP + Orthophosphate + 5-Carboxyamino-1-(5-phospho-D-ribosyl)imidazole (R07404, EC 6.3.4.18). Catalysed by 5-(carboxyamino)imidazole ribonucleotide synthase: purK (SSU12_0035).
Step 7: 5-Carboxyamino-1-(5-phospho-D-ribosyl)imidazole <=> 1-(5-Phospho-D-ribosyl)-5-amino-4-imidazolecarboxylate (R07405, EC 5.4.99.18). Catalysed by 5-(carboxyamino)imidazole ribonucleotide mutase: SSU12_0034.
Step 8: 1-(5-Phospho-D-ribosyl)-5-amino-4-imidazolecarboxylate <=> 1-(5'-Phosphoribosyl)-5-amino-4-(N-succinocarboxamide)-imidazole. ATP + 1-(5-Phospho-D-ribosyl)-5-amino-4-imidazolecarboxylate + L-Aspartate <=> ADP + Orthophosphate + 1-(5'-Phosphoribosyl)-5-amino-4-(N-succinocarboxamide)-imidazole (R04591, EC 6.3.2.6). Catalysed by phosphoribosylaminoimidazole-succinocarboxamide synthase: SSU12_0027.
Step 9: 1-(5'-Phosphoribosyl)-5-amino-4-(N-succinocarboxamide)-imidazole <=> 1-(5'-Phosphoribosyl)-5-amino-4-imidazolecarboxamide. 1-(5'-Phosphoribosyl)-5-amino-4-(N-succinocarboxamide)-imidazole <=> Fumarate + 1-(5'-Phosphoribosyl)-5-amino-4-imidazolecarboxamide (R04559, EC 4.3.2.2). Catalysed by adenylosuccinate lyase: SSU12_0038.
Step 10: 1-(5'-Phosphoribosyl)-5-amino-4-imidazolecarboxamide <=> 1-(5'-Phosphoribosyl)-5-formamido-4-imidazolecarboxamide. 10-Formyltetrahydrofolate + 1-(5'-Phosphoribosyl)-5-amino-4-imidazolecarboxamide <=> Tetrahydrofolate + 1-(5'-Phosphoribosyl)-5-formamido-4-imidazolecarboxamide (R04560, EC 2.1.2.3). Catalysed by phosphoribosylaminoimidazolecarboxamide formyltransferase / IMP cyclohydrolase: purH (SSU12_0032).
Step 11: 1-(5'-Phosphoribosyl)-5-formamido-4-imidazolecarboxamide <=> IMP. IMP + H2O <=> 1-(5'-Phosphoribosyl)-5-formamido-4-imidazolecarboxamide (R01127, EC 3.5.4.10). Catalysed by phosphoribosylaminoimidazolecarboxamide formyltransferase / IMP cyclohydrolase: purH.

Glycolysis (Embden-Meyerhof pathway), glucose => pyruvate (module M00001, complete in this genome):
Step 1: alpha-D-Glucose <=> alpha-D-Glucose 6-phosphate. ATP + alpha-D-Glucose <=> ADP + alpha-D-Glucose 6-phosphate (R01786, EC 2.7.1.2). Catalysed by glucokinase: SSU12_0774.
Step 2: alpha-D-Glucose 6-phosphate <=> D-Fructose 6-phosphate. Reaction R13199 (pgi), as in step 9 of module M00004.
Step 3: D-Fructose 6-phosphate <=> D-Fructose 1,6-bisphosphate. ATP + D-Fructose 6-phosphate <=> ADP + D-Fructose 1,6-bisphosphate (R00756, EC 2.7.1.11). Catalysed by 6-phosphofructokinase 1: SSU12_0502.
Step 4: D-Fructose 1,6-bisphosphate <=> Glycerone phosphate + D-Glyceraldehyde 3-phosphate (R01068, EC 4.1.2.13). Catalysed by fructose-bisphosphate aldolase, class II: SSU12_0318.
Step 5: Glycerone phosphate <=> D-Glyceraldehyde 3-phosphate. D-Glyceraldehyde 3-phosphate <=> Glycerone phosphate (R01015, EC 5.3.1.1). Catalysed by triosephosphate isomerase (TIM): tpiA (SSU12_0491).
Step 6: D-Glyceraldehyde 3-phosphate <=> 3-Phospho-D-glyceroyl phosphate. D-Glyceraldehyde 3-phosphate + Orthophosphate + NAD+ <=> 3-Phospho-D-glyceroyl phosphate + NADH + H+ (R01061, EC 1.2.1.12). Catalysed by glyceraldehyde 3-phosphate dehydrogenase (phosphorylating): plr (SSU12_0153).
Step 7: 3-Phospho-D-glyceroyl phosphate <=> 3-Phospho-D-glycerate. ATP + 3-Phospho-D-glycerate <=> ADP + 3-Phospho-D-glyceroyl phosphate (R01512, EC 2.7.2.3). Catalysed by phosphoglycerate kinase: pgk (SSU12_0154).
Step 8: 3-Phospho-D-glycerate <=> 2-Phospho-D-glycerate. 2-Phospho-D-glycerate <=> 3-Phospho-D-glycerate (R01518, EC 5.4.2.11). Catalysed by 2,3-bisphosphoglycerate-dependent phosphoglycerate mutase: gpmA (SSU12_1587).
Step 9: 2-Phospho-D-glycerate <=> Phosphoenolpyruvate. 2-Phospho-D-glycerate <=> Phosphoenolpyruvate + H2O (R00658, EC 4.2.1.11). Catalysed by enolase 1/2/3: eno (SSU12_1387).
Step 10: Phosphoenolpyruvate <=> Pyruvate. ATP + Pyruvate <=> ADP + Phosphoenolpyruvate (R00200, EC 2.7.1.40). Catalysed by pyruvate kinase: SSU12_0503.

Methionine biosynthesis, aspartate => homoserine => methionine (module M00017, complete in this genome):
Step 1: L-Aspartate <=> 4-Phospho-L-aspartate. ATP + L-Aspartate <=> ADP + 4-Phospho-L-aspartate (R00480, EC 2.7.2.4). Catalysed by aspartate kinase: SSU12_1748.
Step 2: 4-Phospho-L-aspartate <=> L-Aspartate 4-semialdehyde. L-Aspartate 4-semialdehyde + Orthophosphate + NADP+ <=> 4-Phospho-L-aspartate + NADPH + H+ (R02291, EC 1.2.1.11). Catalysed by aspartate-semialdehyde dehydrogenase: SSU12_0668.
Step 3: L-Aspartate 4-semialdehyde <=> L-Homoserine. L-Homoserine + NAD+ <=> L-Aspartate 4-semialdehyde + NADH + H+ (R01773, EC 1.1.1.3). Catalysed by homoserine dehydrogenase: hom (SSU12_0746). Alternatively: L-Homoserine + NADP+ <=> L-Aspartate 4-semialdehyde + NADPH + H+ (R01775, EC 1.1.1.3). Catalysed by homoserine dehydrogenase: hom.
Step 4: L-Homoserine <=> O-Succinyl-L-homoserine. Succinyl-CoA + L-Homoserine <=> CoA + O-Succinyl-L-homoserine (R01777, EC 2.3.1.46). Catalysed by homoserine O-succinyltransferase/O-acetyltransferase: SSU12_1203.
Step 5: O-Succinyl-L-homoserine <=> L-Cystathionine. O-Succinyl-L-homoserine + L-Cysteine <=> L-Cystathionine + Succinate (R03260, EC 2.5.1.48). Catalysed by cystathionine gamma-synthase: SSU12_1506.
Step 6: From the product of step 3: L-Homoserine <=> O-Phospho-L-homoserine. ATP + L-Homoserine <=> ADP + O-Phospho-L-homoserine (R01771, EC 2.7.1.39). Catalysed by homoserine kinase: SSU12_0747.
Step 7: O-Phospho-L-homoserine <=> L-Cystathionine. Reaction R13363. No gene is listed for this step.
Step 8: L-Cystathionine <=> L-Homocysteine. L-Cystathionine + H2O <=> L-Homocysteine + Ammonia + Pyruvate (R01286, EC 4.4.1.13). Catalysed by cysteine-S-conjugate beta-lyase: SSU12_1505.
Step 9: L-Homocysteine <=> L-Methionine. 5-Methyltetrahydropteroyltri-L-glutamate + L-Homocysteine <=> Tetrahydropteroyltri-L-glutamate + L-Methionine (R04405, EC 2.1.1.14). Catalysed by 5-methyltetrahydropteroyltriglutamate--homocysteine methyltransferase: SSU12_1716.

Deoxyribonucleotide biosynthesis, ADP/GDP/CDP/UDP => dATP/dGTP/dCTP/dUTP (module M00053, complete in this genome):
Step 1: ADP <=> dADP. dADP + Thioredoxin disulfide + H2O <=> Thioredoxin + ADP (R02017, EC 1.17.4.1). Catalysed by ribonucleoside-diphosphate reductase alpha chain: SSU12_1110; ribonucleoside-diphosphate reductase beta chain: nrdF (SSU12_1112).
Step 2: dADP <=> dATP. ATP + dADP <=> ADP + dATP (R01137, EC 2.7.4.6). Catalysed by nucleoside-diphosphate kinase: ndk (SSU12_0782).
Step 3: New starting compound: GDP <=> dGDP. dGDP + Thioredoxin disulfide + H2O <=> GDP + Thioredoxin (R02019, EC 1.17.4.1). Catalysed by ribonucleoside-diphosphate reductase alpha chain: SSU12_1110; ribonucleoside-diphosphate reductase beta chain: nrdF.
Step 4: dGDP <=> dGTP. ATP + dGDP <=> ADP + dGTP (R01857, EC 2.7.4.6). Catalysed by nucleoside-diphosphate kinase: ndk.
Step 5: New starting compound: CDP <=> dCDP. dCDP + Thioredoxin disulfide + H2O <=> Thioredoxin + CDP (R02024, EC 1.17.4.1). Catalysed by ribonucleoside-diphosphate reductase alpha chain: SSU12_1110; ribonucleoside-diphosphate reductase beta chain: nrdF.
Step 6: dCDP <=> dCTP. ATP + dCDP <=> ADP + dCTP (R02326, EC 2.7.4.6). Catalysed by nucleoside-diphosphate kinase: ndk.
Step 7: New starting compound: UDP <=> dUDP. dUDP + Thioredoxin disulfide + H2O <=> Thioredoxin + UDP (R02018, EC 1.17.4.1). Catalysed by ribonucleoside-diphosphate reductase alpha chain: SSU12_1110; ribonucleoside-diphosphate reductase beta chain: nrdF.
Step 8: dUDP <=> dUTP. ATP + dUDP <=> ADP + dUTP (R02331, EC 2.7.4.6). Catalysed by nucleoside-diphosphate kinase: ndk.

Citrate cycle, first carbon oxidation, oxaloacetate => 2-oxoglutarate (module M00010, complete in this genome):
Step 1: Oxaloacetate + Acetyl-CoA <=> Citrate. Citrate + CoA <=> Acetyl-CoA + H2O + Oxaloacetate (R00351, EC 2.3.3.1, 2.3.3.5). Catalysed by citrate synthase: SSU12_1107.
Step 2: Citrate <=> Isocitrate. Citrate <=> cis-Aconitate + H2O (R01325, EC 4.2.1.3). Catalysed by aconitate hydratase: SSU12_1108. Then: Isocitrate <=> cis-Aconitate + H2O (R01900, EC 4.2.1.3). Catalysed by aconitate hydratase: SSU12_1108. Alternatively: Citrate <=> Isocitrate (R01324, EC 4.2.1.3). Catalysed by aconitate hydratase: SSU12_1108.
Step 3: Isocitrate <=> 2-Oxoglutarate. Isocitrate + NADP+ <=> Oxalosuccinate + NADPH + H+ (R01899, EC 1.1.1.42). Catalysed by isocitrate dehydrogenase: SSU12_1106. Then: Oxalosuccinate <=> 2-Oxoglutarate + CO2 (R00268, EC 1.1.1.42). Catalysed by isocitrate dehydrogenase: SSU12_1106. Alternatively: Isocitrate + NADP+ <=> 2-Oxoglutarate + CO2 + NADPH + H+ (R00267, EC 1.1.1.42). Catalysed by isocitrate dehydrogenase: SSU12_1106.

UDP-MurNAc biosynthesis, Fru-6P => UDP-MurNAc (module M00995, complete in this genome):
Step 1: D-Fructose 6-phosphate <=> D-Glucosamine 6-phosphate. L-Glutamine + D-Fructose 6-phosphate <=> L-Glutamate + D-Glucosamine 6-phosphate (R00768, EC 2.6.1.16). Catalysed by glutamine---fructose-6-phosphate transaminase (isomerizing): SSU12_0508.
Step 2: D-Glucosamine 6-phosphate <=> alpha-D-Glucosamine 1-phosphate. alpha-D-Glucosamine 1-phosphate <=> D-Glucosamine 6-phosphate (R02060, EC 5.4.2.10). Catalysed by phosphoglucosamine mutase: glmM (SSU12_1357).
Step 3: alpha-D-Glucosamine 1-phosphate <=> N-Acetyl-alpha-D-glucosamine 1-phosphate. Acetyl-CoA + alpha-D-Glucosamine 1-phosphate <=> CoA + N-Acetyl-alpha-D-glucosamine 1-phosphate (R05332, EC 2.3.1.157). Catalysed by bifunctional UDP-N-acetylglucosamine pyrophosphorylase / glucosamine-1-phosphate N-acetyltransferase: SSU12_1529.
Step 4: N-Acetyl-alpha-D-glucosamine 1-phosphate <=> UDP-N-acetyl-alpha-D-glucosamine. UTP + N-Acetyl-alpha-D-glucosamine 1-phosphate <=> Diphosphate + UDP-N-acetyl-alpha-D-glucosamine (R00416, EC 2.7.7.23). Catalysed by bifunctional UDP-N-acetylglucosamine pyrophosphorylase / glucosamine-1-phosphate N-acetyltransferase: SSU12_1529.
Step 5: UDP-N-acetyl-alpha-D-glucosamine <=> UDP-N-acetyl-3-(1-carboxyvinyl)-D-glucosamine. Phosphoenolpyruvate + UDP-N-acetyl-alpha-D-glucosamine <=> UDP-N-acetyl-3-(1-carboxyvinyl)-D-glucosamine + Orthophosphate (R00660, EC 2.5.1.7). Catalysed by UDP-N-acetylglucosamine 1-carboxyvinyltransferase: SSU12_1076, murZ (SSU12_1566).
Step 6: UDP-N-acetyl-3-(1-carboxyvinyl)-D-glucosamine <=> UDP-N-acetylmuramate. UDP-N-acetylmuramate + NAD+ <=> UDP-N-acetyl-3-(1-carboxyvinyl)-D-glucosamine + NADH + H+ (R03191, EC 1.3.1.98). Catalysed by UDP-N-acetylmuramate dehydrogenase: murB (SSU12_0748). Alternatively: UDP-N-acetylmuramate + NADP+ <=> UDP-N-acetyl-3-(1-carboxyvinyl)-D-glucosamine + NADPH + H+ (R03192, EC 1.3.1.98). Catalysed by UDP-N-acetylmuramate dehydrogenase: murB.

Pyrimidine deoxyribonucleotide biosynthesis, UDP => dTTP (module M00938, complete in this genome):
Step 1: UDP <=> dUDP. Reaction R02018 (SSU12_1110, nrdF), as in step 7 of module M00053.
Step 2: dUDP <=> dUTP. Reaction R02331 (ndk), as in step 8 of module M00053.
Step 3: dUTP <=> dUMP. dUTP + H2O <=> dUMP + Diphosphate (R02100, EC 3.6.1.23). Catalysed by dUTP diphosphatase: dut (SSU12_1972).
Step 4: dUMP <=> dTMP. dUMP + 5,10-Methylenetetrahydrofolate <=> Dihydrofolate + dTMP (R02101, EC 2.1.1.45). Catalysed by thymidylate synthase: thyA (SSU12_0777).
Step 5: dTMP <=> dTDP. ATP + dTMP <=> ADP + dTDP (R02094, EC 2.7.4.9). Catalysed by dTMP kinase: SSU12_0616.
Step 6: dTDP <=> dTTP. ATP + dTDP <=> ADP + dTTP (R02093, EC 2.7.4.6). Catalysed by nucleoside-diphosphate kinase: ndk.

Guanine ribonucleotide biosynthesis, IMP => GDP,GTP (module M00050, complete in this genome):
Step 1: IMP <=> Xanthosine 5'-phosphate. IMP + NAD+ + H2O <=> Xanthosine 5'-phosphate + NADH + H+ (R01130, EC 1.1.1.205). Catalysed by IMP dehydrogenase: SSU12_2097.
Step 2: Xanthosine 5'-phosphate <=> GMP. ATP + Xanthosine 5'-phosphate + Ammonia <=> AMP + Diphosphate + GMP (R01230, EC 6.3.5.2). Catalysed by GMP synthase (glutamine-hydrolysing): guaA (SSU12_0816). Alternatively: ATP + Xanthosine 5'-phosphate + L-Glutamine + H2O <=> AMP + Diphosphate + GMP + L-Glutamate (R01231, EC 6.3.5.2). Catalysed by GMP synthase (glutamine-hydrolysing): guaA.
Step 3: GMP <=> GDP. ATP + GMP <=> ADP + GDP (R00332, EC 2.7.4.8). Catalysed by guanylate kinase: gmk (SSU12_0386).
Step 4: GDP <=> GTP. ATP + GDP <=> ADP + GTP (R00330, EC 2.7.4.6). Catalysed by nucleoside-diphosphate kinase: ndk.

Pyrimidine ribonucleotide biosynthesis, UMP => UDP/UTP,CDP/CTP (module M00052, complete in this genome):
Step 1: UMP <=> UDP. ATP + UMP <=> ADP + UDP (R00158, EC 2.7.4.22). Catalysed by uridylate kinase: pyrH (SSU12_1224).
Step 2: UDP <=> UTP. ATP + UDP <=> ADP + UTP (R00156, EC 2.7.4.6). Catalysed by nucleoside-diphosphate kinase: ndk.
Step 3: UTP <=> CTP. ATP + UTP + Ammonia <=> ADP + Orthophosphate + CTP (R00571, EC 6.3.4.2). Catalysed by CTP synthase: pyrG (SSU12_0317). Alternatively: ATP + UTP + L-Glutamine + H2O <=> ADP + Orthophosphate + CTP + L-Glutamate (R00573, EC 6.3.4.2). Catalysed by CTP synthase: pyrG.
Step 4: CTP <=> CDP. ATP + CDP <=> ADP + CTP (R00570, EC 2.7.4.6). Catalysed by nucleoside-diphosphate kinase: ndk.
